Transport in endosymbiont of unidentified scaly snail isolate Monju
Subsystem of EMBL GEMs endosymbiont of unidentified scaly snail isolate Monju, a genome-scale metabolic model of endosymbiont of unidentified scaly snail isolate Monju. It holds 31 reactions and 24 genes.
The model file names no subsystems; reactions are grouped by the subsystem or pathway that their identifiers have in BiGG, VMH, KEGG or MetaCyc, so a group may be only a fragment of its pathway.

reaction | equation | compartment | EC | gene rule | PMID
6 Phospho D gluconate transport inout via proton symport | H+ [extracellular space] + 6-Phospho-D-gluconate [extracellular space] ⇌ 6-Phospho-D-gluconate [cytosol] + H+ [cytosol] | several | - | - | -
Cadminum transport out via antiport | Cadmium [cytosol] + H+ [extracellular space] + Potassium [extracellular space] → H+ [cytosol] + Potassium [cytosol] + Cadmium [extracellular space] | several | - | WP_043107753.1 | -
Citrate transport in via Mn complex | Citrate [extracellular space] + H+ [extracellular space] + Mn2+ [extracellular space] → Citrate [cytosol] + H+ [cytosol] + Mn2+ [cytosol] | several | - | - | -
Citrate transport in via Ni complex | Citrate [extracellular space] + H+ [extracellular space] + Nickel [extracellular space] → Citrate [cytosol] + H+ [cytosol] + Nickel [cytosol] | several | - | - | -
COAt | CoA [extracellular space] ⇌ CoA [cytosol] | several | - | - | -
Cobalt (Co+2) transport via diffusion (extracellular to cytoplasm) | Co2+ [cytosol] ⇌ Co2+ [extracellular space] | several | - | - | -
Copper export via ATPase | ATP [cytosol] + Cu2+ [cytosol] + H2O [cytosol] → ADP [cytosol] + H+ [cytosol] + Phosphate [cytosol] + Cu2+ [extracellular space] | several | 3.6.3.4 | WP_052199594.1 | -
Cys Gly transport in via symport | Cys-Gly [extracellular space] + H+ [extracellular space] → Cys-Gly [cytosol] + H+ [cytosol] | several | - | - | -
Iron (II) transport via ABC system | ATP [cytosol] + H2O [cytosol] + Fe2+ [extracellular space] → ADP [cytosol] + Fe2+ [cytosol] + H+ [cytosol] + Phosphate [cytosol] | several | - | WP_043107511.1 | -
Iron  III  dicitrate transport via ABC system | ATP [cytosol] + H2O [cytosol] + 2 Citrate [extracellular space] + Fe3+ [extracellular space] → ADP [cytosol] + 2 Citrate [cytosol] + Fe3+ [cytosol] + H+ [cytosol] + Phosphate [cytosol] | several | - | WP_081999908.1 | -
D-fructose transport via PEP:Pyr PTS | Phosphoenolpyruvate [cytosol] + D-Fructose [extracellular space] → D-Fructose 1-phosphate [cytosol] + Pyruvate [cytosol] | several | - | WP_043108849.1 and WP_043108853.1 and WP_043108854.1 | -
Glycerol 3 phosphate transport in via proton symport | Glycerol 3-phosphate [extracellular space] + H+ [extracellular space] → Glycerol 3-phosphate [cytosol] + H+ [cytosol] | several | - | - | -
Glycine transport via ABC system | ATP [cytosol] + H2O [cytosol] + Glycine [periplasm] → ADP [cytosol] + Glycine [cytosol] + H+ [cytosol] + Phosphate [cytosol] | several | - | WP_043108134.1 and WP_043108135.1 and WP_052199416.1 and WP_052199627.1 | -
Hexadecanoate transport via proton symport | H+ [periplasm] + Hexadecanoate (n-C16:0) [periplasm] → H+ [cytosol] + Hexadecanoate (n-C16:0) [cytosol] | several | - | WP_043107770.1 | -
Indoleacetaldehyde transport  extracellular | Indole 3 acetaldehyde [cytosol] ⇌ Indole 3 acetaldehyde [extracellular space] | several | - | - | -
Inositol transport in via proton symport | H+ [extracellular space] + Myo-Inositol [extracellular space] ⇌ H+ [cytosol] + Myo-Inositol [cytosol] | several | - | - | -
Maltose transport via ABC system | ATP [cytosol] + H2O [cytosol] + Maltose [extracellular space] → ADP [cytosol] + H+ [cytosol] + Maltose [cytosol] + Phosphate [cytosol] | several | 3.6.3.19 | - | -
Maltotriose transport via ABC system | ATP [cytosol] + H2O [cytosol] + Maltotriose [extracellular space] → ADP [cytosol] + H+ [cytosol] + Maltotriose [cytosol] + Phosphate [cytosol] | several | 3.6.3 | - | -
Magnesium transport in/out via permease (no H+) | Magnesium [extracellular space] → Magnesium [cytosol] | several | - | WP_043108856.1 | -
Ammonia ireversible transport (periplasm) | H+ [periplasm] + Ammonium [periplasm] → H+ [cytosol] + Ammonium [cytosol] | several | - | WP_043108692.1 | -
Nitrate transport in via nitrite antiport | Nitrite [cytosol] + Nitrate [extracellular space] → Nitrate [cytosol] + Nitrite [extracellular space] | several | - | - | -
Octadecanoate transport via proton symport | H+ [periplasm] + Octadecanoate (n-C18:0) [periplasm] → H+ [cytosol] + Octadecanoate (n-C18:0) [cytosol] | several | - | WP_043107178.1 | -
Octadecenoate transport via proton symport | H+ [periplasm] + Octadecenoate (n-C18:1) [periplasm] → H+ [cytosol] + Octadecenoate (n-C18:1) [cytosol] | several | - | WP_043107178.1 | -
L phenylalanine reversible transport via proton symport | H+ [extracellular space] + L-Phenylalanine [extracellular space] ⇌ H+ [cytosol] + L-Phenylalanine [cytosol] | several | - | - | -
Phosphate transport via ABC system | ATP [cytosol] + H2O [cytosol] + Phosphate [extracellular space] → ADP [cytosol] + H+ [cytosol] + 2 Phosphate [cytosol] | several | 3.6.3.27 | WP_081999945.1 | -
Phosphate transport in/out via three Na+ symporter | 3 Sodium [extracellular space] + Phosphate [extracellular space] → 3 Sodium [cytosol] + Phosphate [cytosol] | several | - | WP_052199200.1 | -
Ferredoxin:NAD oxidoreductase ( 2 protons traslocation) | 3 H+ [cytosol] + NAD+ [cytosol] + Ferredoxin (reduced form 4:2) [cytosol] → NADH [cytosol] + 2 H+ [extracellular space] + Ferredoxin (oxidized form 4:2) [cytosol] | several | - | WP_043107161.1 and WP_043107163.1 and WP_043107164.1 and WP_043109101.1 and WP_052199224.1 and WP_081999977.1 | -
Sulfate transport in via proton symport | H+ [extracellular space] + Sulfate [extracellular space] → H+ [cytosol] + Sulfate [cytosol] | several | - | WP_043107317.1 | -
Sulfur diffusion | Sulfur [extracellular space] ⇌ Sulfur [cytosol] | several | - | none (spontaneous) | -
L tryptophan reversible transport via proton symport | H+ [extracellular space] + L-Tryptophan [extracellular space] ⇌ H+ [cytosol] + L-Tryptophan [cytosol] | several | - | - | -
Zinc transport out via antiport | Zinc [cytosol] + H+ [extracellular space] + Potassium [extracellular space] → H+ [cytosol] + Potassium [cytosol] + Zinc [extracellular space] | several | - | WP_043107753.1 | -